AGORA2 Escherichia coli EC4196: Squalene and cholesterol synthesis
Organism: Escherichia coli EC4196
4 reactions and 7 genes.

1. Diphosphomevalonate Decarboxylase, Cytosol (DPMVDc)
   (R)-5-Diphosphomevalonate + ATP → ADP + CO2 + Isopentenyl diphosphate + phosphate  (cytosol)
   Genes: WP_000137640.1

2. Isopentenyl-Diphosphate D-Isomerase (IPDDI), EC 5.3.3.2
   Isopentenyl diphosphate ⇌ Dimethylallyl diphosphate  (cytosol)
   Genes: ECEC4196_RS08085 or WP_001192814.1

3. (2E,6E)-farnesyl-diphosphate diphosphate-lyase(alpha-farnesene-forming) (FDPDPL)
   Farnesyl diphosphate ⇌ alpha-Farnesene + Diphosphate  (cytosol)
   Genes: ECEC4196_RS11030 or WP_001297933.1

4. Mevalonate Kinase (ATP) Cytosol (MEVK1c)
   ATP + (R)-mevalonate → (R)-5-phosphonatomevalonate(3-) + ADP + H+  (cytosol)
   Genes: WP_001219315.1 or ECEC4196_RS10560